KBase model GCF_000494755.1: Pyrimidine metabolism
Organism: Actinoplanes friuliensis DSM 7358
44 reactions and 36 genes.
The model file names no subsystems; reactions are grouped by the subsystem or pathway that their identifiers have in BiGG, VMH, KEGG or MetaCyc, so a group may be only a fragment of its pathway.

- ATP + CMP + H+ <=> ADP + CDP in the cytosol. ATP:CMP phosphotransferase (EC 2.7.4.14, 2.7.4.25), encoded by AFR_RS29750.
- CDP + trdrd => H2O + dCDP + trdox in the cytosol. 2'-Deoxycytidine diphosphate:oxidized-thioredoxin 2'-oxidoreductase (EC 1.17.4.1), encoded by AFR_RS35860 or AFR_RS35855.
- ATP + dCDP <=> ADP + dCTP in the cytosol. ATP:dCDP phosphotransferase (EC 2.7.4.6), encoded by AFR_RS07715.
- H2O + H+ + dCTP => NH3 + dUTP in the cytosol. dCTP aminohydrolase (EC 3.5.4.13), encoded by AFR_RS00400.
- ATP + dUDP <=> ADP + dUTP in the cytosol. ATP:dUDP phosphotransferase (EC 2.7.4.6), encoded by AFR_RS07715.
- H2O + dUTP => PPi + 2 H+ + dUMP in the cytosol. dUTP nucleotidohydrolase (EC 3.6.1.19, 3.6.1.23), encoded by AFR_RS35475.
- H2O + dUMP => Phosphate + Deoxyuridine in the cytosol. 2'-Deoxyuridine 5'-monophosphate phosphohydrolase (EC 3.1.3.5), encoded by (AFR_RS05120 and AFR_RS42340) or AFR_RS08685.
- Phosphate + Deoxyuridine <=> Uracil + deoxyribose-1-phosphate in the cytosol. deoxyuridine:orthophosphate 2-deoxy-D-ribosyltransferase (EC 2.4.2.1, 2.4.2.23, 2.4.2.3), encoded by AFR_RS42100.
- Uracil + ribose-5-phosphate => H2O + Pseudouridine 5'-phosphate in the cytosol. uracil hydro-lyase (adding D-ribose 5-phosphate;pseudouridine-5'-phosphate-forming) (EC 3.2.-.-, 4.2.1.70), encoded by (AFR_RS36115 and AFR_RS04720) or (AFR_RS10185 and AFR_RS29755).
- Uracil + PRPP => PPi + H+ + UMP in the cytosol. UMP:diphosphate phospho-alpha-D-ribosyltransferase (EC 2.4.2.9), encoded by AFR_RS30785 and AFR_RS39680.
- H2O + UMP => Phosphate + Uridine in the cytosol. Uridine 5'-monophosphate phosphohydrolase (EC 3.1.3.5), encoded by AFR_RS42340 and AFR_RS05120.
- GTP + Uridine <=> GDP + H+ + UMP in the cytosol. GTP:uridine 5'-phosphotransferase (EC 2.7.1.48), encoded by AFR_RS26880 and AFR_RS09285 and AFR_RS09890.
- ATP + Uridine <=> ADP + H+ + UMP in the cytosol. ATP:uridine 5'-phosphotransferase (EC 2.7.1.48), encoded by AFR_RS26880 and AFR_RS09285 and AFR_RS09890.
- ITP + Uridine <=> H+ + IDP + UMP in the cytosol. ITP:uridine 5'-phosphotransferase (EC 2.7.1.48), encoded by AFR_RS26880 and AFR_RS09285 and AFR_RS09890.
- ITP + Cytidine <=> CMP + H+ + IDP in the cytosol. ITP:cytidine 5'-phosphotransferase (EC 2.7.1.48), encoded by AFR_RS29750.
- H2O + H+ + Cytidine <=> NH3 + Uridine in the cytosol. Cytidine aminohydrolase (EC 3.5.4.5), encoded by AFR_RS39755.
- Phosphate + Thymidine <=> Thymine + deoxyribose-1-phosphate in the cytosol. thymidine:phosphate deoxy-alpha-D-ribosyltransferase (EC 2.4.2.2, 2.4.2.4), encoded by AFR_RS39750.
- 5-10-Methylenetetrahydrofolate + dUMP => dTMP + Dihydrofolate in the cytosol. 5,10-Methylenetetrahydrofolate:dUMP C-methyltransferase (EC 2.1.1.45), encoded by AFR_RS35315.
- H2O + dTMP => Phosphate + Thymidine in the cytosol. Thymidylate 5'-phosphohydrolase (EC 3.1.3.35, 3.1.3.5), encoded by AFR_RS42340 and AFR_RS05120.
- ATP + H+ + dTMP => ADP + dTDP in the cytosol. ATP:dTMP phosphotransferase (EC 2.7.4.12, 2.7.4.13, 2.7.4.9), no gene assigned.
- ATP + dTDP <=> ADP + TTP in the cytosol. ATP:dTDP phosphotransferase (EC 2.7.4.6), encoded by AFR_RS07715.
- ATP + H+ + dCMP <=> ADP + dCDP in the cytosol. ATP:dCMP phosphotransferase (EC 2.7.4.14, 2.7.4.25), encoded by AFR_RS29750.
- NADPH + H+ + trdox <=> NADP + trdrd in the cytosol. NADPH:oxidized-thioredoxin oxidoreductase (EC 1.6.4.5, 1.8.1.9), encoded by AFR_RS08950 and AFR_RS21280 and AFR_RS43160 and AFR_RS24360 and AFR_RS33375.
- UDP + trdrd => H2O + dUDP + trdox in the cytosol. 2'-Deoxyuridine 5'-diphosphate:oxidized-thioredoxin 2'-oxidoreductase (EC 1.17.4.1), encoded by AFR_RS35860 or AFR_RS35855.
- ATP + CDP <=> ADP + CTP in the cytosol. ATP:CDP phosphotransferase (EC 2.7.4.6), encoded by AFR_RS07715.
- ATP + NH3 + UTP <=> ADP + Phosphate + CTP + 2 H+ in the cytosol. UTP:ammonia ligase(ADP-forming) (EC 6.3.4.2), encoded by AFR_RS30025.
- H2O + CTP + H+ => NH3 + UTP in the cytosol. CTP aminohydrolase (EC 3.5.4.13), encoded by AFR_RS00400.
- H2O + ATP + L-Glutamine + UTP => ADP + Phosphate + L-Glutamate + CTP + 2 H+ in the cytosol. UTP:L-glutamine amido-ligase (ADP-forming) (EC 6.3.4.2), encoded by AFR_RS30025.
- UTP + Cytidine <=> UDP + CMP + H+ in the cytosol. UTP:cytidine 5'-phosphotransferase (EC 2.7.1.48), encoded by AFR_RS26880 and AFR_RS09890 and AFR_RS09285.
- ATP + UDP <=> ADP + UTP in the cytosol. ATP:UDP phosphotransferase (EC 2.7.4.6), encoded by AFR_RS07715.
- H2O + dCMP => Phosphate + Deoxycytidine in the cytosol. 2'-Deoxycytidine 5'-monophosphate phosphohydrolase (EC 3.1.3.-, 3.1.3.5), encoded by AFR_RS05120 and AFR_RS42340.
- H2O + H+ + Deoxycytidine => NH3 + Deoxyuridine in the cytosol. Deoxycytidine aminohydrolase (EC 3.5.4.14, 3.5.4.5), encoded by AFR_RS39755.
- PRPP + Orotate => PPi + H+ + Orotidylic acid in the cytosol. Orotidine-5'-phosphate:diphosphate phospho-alpha-D-ribosyl-transferase (EC 2.4.2.10), encoded by AFR_RS41915.
- H+ + Orotidylic acid => CO2 + UMP in the cytosol. orotidine-5'-phosphate carboxy-lyase (UMP-forming) (EC 4.1.1.23), encoded by AFR_RS30750.
- H2O + S-Dihydroorotate <=> H+ + N-Carbamoyl-L-aspartate in the cytosol. (S)-Dihydroorotate amidohydrolase (EC 3.5.2.3), encoded by AFR_RS30775.
- H2O + 2',3'-Cyclic CMP => H+ + 3'-CMP in the cytosol. 2',3'-Cyclic CMP 3'-nucleotidohydrolase (EC 3.1.4.16), encoded by AFR_RS08645.
- H2O + CMP => Phosphate + Cytidine in the cytosol. Cytidine-5'-monophosphate phosphohydrolase (EC 3.1.3.5, 3.1.3.91), encoded by AFR_RS42340 and AFR_RS05120.
- GTP + Cytidine <=> GDP + CMP + H+ in the cytosol. GTP:cytidine 5'-phosphotransferase (EC 2.7.1.-, 2.7.1.48), encoded by AFR_RS26880 and AFR_RS09890 and AFR_RS09285.
- ATP + Cytidine <=> ADP + CMP + H+ in the cytosol. ATP:cytidine 5'-phosphotransferase (EC 2.7.1.-, 2.7.1.213, 2.7.1.48), encoded by AFR_RS26880 and AFR_RS09285 and AFR_RS09890.
- H2O + 2',3'-Cyclic UMP => H+ + 3'-UMP in the cytosol. 2',3'-Cyclic UMP 3'-nucleotidohydrolase (EC 3.1.4.16), encoded by AFR_RS08645.
- H2O + 2 ATP + L-Glutamine + H2CO3 => 2 ADP + Phosphate + L-Glutamate + 2 H+ + Carbamoylphosphate in the cytosol. hydrogen-carbonate:L-glutamine amido-ligase (ADP-forming, carbamate-phosphorylating) (EC 6.3.5.5), encoded by AFR_RS30765 and AFR_RS30770.
- L-Aspartate + Carbamoylphosphate => Phosphate + H+ + N-Carbamoyl-L-aspartate in the cytosol. Carbamoyl-phosphate:L-aspartate carbamoyltransferase (EC 2.1.3.2), encoded by AFR_RS30780.
- H2O + Hydrouracil => H+ + 3-Ureidopropanoate in the cytosol. 5,6-Dihydrouracil amidohydrolase (EC 3.5.2.2), encoded by AFR_RS27670.
- H2O + Dihydrothymine => H+ + 3-Ureidoisobutyrate in the cytosol. 5,6-Dihydrothymine amidohydrolase (EC 3.5.2.2), encoded by AFR_RS27670.

Genes: AFR_RS29750, AFR_RS07715, AFR_RS05120, AFR_RS42340, AFR_RS30750, AFR_RS41915, AFR_RS30775, AFR_RS26880, AFR_RS09890, AFR_RS09285, AFR_RS08645, AFR_RS39750, AFR_RS36115, AFR_RS04720, AFR_RS10185, AFR_RS29755, AFR_RS30785, AFR_RS39680, AFR_RS30025, AFR_RS30780, AFR_RS00400, AFR_RS30765, AFR_RS30770, AFR_RS39755, AFR_RS27670, AFR_RS35860, AFR_RS35855, AFR_RS08685, AFR_RS42100, AFR_RS35475, AFR_RS08950, AFR_RS21280, AFR_RS43160, AFR_RS24360, AFR_RS33375, AFR_RS35315